AGORA2 Escherichia coli O104 H4 str ON2011: Lipopolysaccharide biosynthesis
Organism: Escherichia coli O104 H4 str ON2011
31 reactions and 33 genes.

1. Glucosyltransferase IV, reversible, EC 2.4.1.-
   phosphate + Sucrose ⇌ D-Fructose + D-Glucose 1-phosphate  (cytosol)
   Genes: WP_000810500.1

2. 3-deoxy-D-manno-octulosonic-acid 8-phosphate synthease, reversible, EC 2.5.1.55
   D-Arabinose 5-phosphate + H2O + Phosphoenolpyruvate ⇌ 3-Deoxy-D-manno-octulosonate 8-phosphate + phosphate  (cytosol)
   Genes: O79_RS0109940

3. 3-deoxy-manno-octulosonate-8-phosphatase, EC 3.1.3.45
   H2O + 3-Deoxy-D-manno-octulosonate 8-phosphate → 3-Deoxy-D-manno-2-octulosonate + phosphate  (cytosol)
   Genes: O79_RS0120035

4. 3-deoxy-manno-octulosonate cytidylyltransferase, EC 2.7.7.38
   CTP + 3-Deoxy-D-manno-2-octulosonate → CMP-3-deoxy-D-manno-octulosonate + Diphosphate  (cytosol)
   Genes: (O79_RS0112245 or WP_000011590.1) or (O79_RS0116170 or O79_RS0108820 or WP_000922446.1)

5. 3-deoxy-D-manno-octulosonic acid transferase, EC 2.4.99.13
   CMP-3-deoxy-D-manno-octulosonate + KDO-lipid IV(A) ⇌ CMP + H+ + KDO(2)-lipid IV(A)  (cytosol)

6. Endotoxin Synthesis (lauroyl transferase), EC 2.3.1.-
   Dodecanoyl-ACP (n-C12:0ACP) + KDO(2)-lipid IV(A) → acyl carrier protein + KDO(2)-lipid IV(A) with laurate  (cytosol)
   Genes: WP_000183365.1 or O79_RS0110640 or O79_RS0102990 or O79_RS0106040 or O79_RS0117560

7. Endotoxin Synthesis (myristoyl transferase), EC 2.3.1.-
   KDO(2)-lipid IV(A) with laurate + Myristoyl-ACP (n-C14:0ACP) → acyl carrier protein + KDO(2)-lipid (A)  (cytosol)
   Genes: WP_001295501.1

8. heptosyltransferase I (LPS core synthesis), EC 2.4.1.-
   ADP-L-glycero-D-manno-heptose + KDO(2)-lipid (A) → ADP + H+ + heptosyl-kdo2-lipidA  (cytosol)
   Genes: O79_RS0122260

9. heptosyltransferase II (LPS core synthesis), EC 2.4.1.-
   ADP-L-glycero-D-manno-heptose + heptosyl-kdo2-lipidA → ADP + H+ + heptosyl-heptosyl-kdo2-lipidA  (cytosol)
   Genes: O79_RS0122255

10. LPS heptose kinase I (LPS core synthesis), EC 2.7.1.166
   ATP + heptosyl-heptosyl-kdo2-lipidA → ADP + H+ + phospho-heptosyl-heptosyl-kdo2-lipidA  (cytosol)
   Genes: O79_RS0122290

11. heptosyltransferase III (LPS core synthesis), EC 2.4.1.-
   ADP-L-glycero-D-manno-heptose + phospho-heptosyl-heptosyl-kdo2-lipidA → ADP + H+ + heptosyl-phospho-heptosyl-heptosyl-kdo2-lipidA  (cytosol)
   Genes: O79_RS0122300

12. LPS heptose kinase II (LPS core synthesis), EC 2.7.1.167
   ATP + heptosyl-phospho-heptosyl-heptosyl-kdo2-lipidA → ADP + H+ + phospho-heptosyl-phospho-heptosyl-heptosyl-kdo2-lipidA  (cytosol)
   Genes: O79_RS0122280

13. 3-deoxy-D-manno-octulosonic acid transferase III (LPS core biosynthesis), EC 2.4.99.12
   CMP-3-deoxy-D-manno-octulosonate + phospho-heptosyl-phospho-heptosyl-heptosyl-kdo2-lipidA → CMP + H+ + kdo-phospho-heptosyl-phospho-heptosyl-heptosyl-kdo2-lipidA  (cytosol)

14. rhamnosyltransferase I (LPS core biosynthesis), EC 2.4.1.-
   dTDP-L-rhamnose + kdo-phospho-heptosyl-phospho-heptosyl-heptosyl-kdo2-lipidA → dTDP + H+ + inner core oligosaccharide lipid A (E coli)  (cytosol)

15. glucosyltransferase I (LPS core synthesis), EC 2.4.1.-
   inner core oligosaccharide lipid A (E coli) + UDPglucose → glucosyl-inner core oligosaccharide lipid A + H+ + UDP  (cytosol)
   Genes: O79_RS0122295

16. galactosyltransferase I (LPS core synthesis), EC 2.4.1.-
   glucosyl-inner core oligosaccharide lipid A + UDPglucose → galactosyl-glucosyl-inner core oligosaccharide lipid A + H+ + UDP  (cytosol)

17. glucosyltransferase II (LPS core synthesis), EC 2.4.1.-
   galactosyl-glucosyl-inner core oligosaccharide lipid A + UDPglucose → glucosyl-galactosyl-glucosyl-inner core oligosaccharide lipid A + H+ + UDP  (cytosol)
   Genes: O79_RS0122285

18. glucosyltransferase III (LPS core synthesis), EC 2.4.1.-
   glucosyl-galactosyl-glucosyl-inner core oligosaccharide lipid A + UDPglucose → glucosyl-glucosyl-galactosyl-glucosyl-inner core oligosaccharide lipid A + H+ + UDP  (cytosol)

19. heptosyltransferase IV (LPS core synthesis), EC 2.4.1.56
   ADP-L-glycero-D-manno-heptose + glucosyl-glucosyl-galactosyl-glucosyl-inner core oligosaccharide lipid A → ADP + core oligosaccharide lipid A + H+  (cytosol)
   Genes: O79_RS0122270

20. 3-deoxy-D-manno-octulosonic acid transferase, EC 2.4.99.12
   CMP-3-deoxy-D-manno-octulosonate + 2,3,23-Tetrakis(beta-hydroxymyristoyl)-D-glucosaminyl-1,6-beta-D-glucosamine 1,4-bisphosphate → CMP + H+ + KDO-lipid IV(A)  (cytosol)

21. sedoheptulose 7-phosphate isomerase (reversible), EC 5.3.1.-
   Sedoheptulose 7-phosphate ⇌ D-Glycero-D-manno-heptose 7-phosphate  (cytosol)

22. D-glycero-D-manno-heptose 7-phosphate kinase, EC 2.7.1.167, 2.7.7.70
   ATP + D-Glycero-D-manno-heptose 7-phosphate → ADP + D-Glycero-D-manno-heptose 1,7-bisphosphate + H+  (cytosol)

23. D-glycero-D-manno-heptose 1,7-bisphosphate phosphatase, EC 3.1.3.82, 3.1.3.83
   D-Glycero-D-manno-heptose 1,7-bisphosphate + H2O → D-Glycero-D-manno-heptose 1-phosphate + phosphate  (cytosol)
   Genes: O79_RS0116040 or WP_001299673.1

24. D-glycero-D-manno-hepose 1-phosphate adenyltransferase, EC 2.7.1.167, 2.7.7.70
   ATP + D-Glycero-D-manno-heptose 1-phosphate + H+ → ADP-D-glycero-D-manno-heptose + Diphosphate  (cytosol)

25. ADP-D-glycero-D-manno-heptose epimerase, EC 5.1.3.20
   ADP-D-glycero-D-manno-heptose → ADP-L-glycero-D-manno-heptose  (cytosol)
   Genes: O79_RS0122250

26. dTDP-4-dehydrorhamnose reductase, reversible, EC 1.1.1.133
   dTDP-4-dehydro-6-deoxy-L-mannose(2-) + H+ + NADPH ⇌ dTDP-L-rhamnose + NADP+  (cytosol)

27. UDP-3-O-acetylglucosamine deacetylase, EC 3.5.1.108
   H2O + UDP-3-O-(3-hydroxytetradecanoyl)-N-acetylglucosamine → Acetate + UDP-3-O-(3-hydroxytetradecanoyl)-D-glucosamine  (cytosol)
   Genes: WP_000595482.1 or O79_RS0116550

28. UDP-3-O-(3-hydroxymyristoyl)glucosamine acyltransferase, EC 2.3.1.191
   (R)-3-Hydroxytetradecanoyl-[acyl-carrier protein] + UDP-3-O-(3-hydroxytetradecanoyl)-D-glucosamine → acyl carrier protein + H+ + UDP-2,3-bis(3-hydroxytetradecanoyl)glucosamine  (cytosol)
   Genes: O79_RS0116150

29. Lipid A disaccaride synthase, EC 2.4.1.182
   2,3-Bis(3-hydroxytetradecanoyl)-beta-D-glucosaminyl 1-phosphate + UDP-2,3-bis(3-hydroxytetradecanoyl)glucosamine → H+ + Lipid A Disaccharide + UDP  (cytosol)
   Genes: O79_RS0116135 or WP_000139667.1

30. Tetraacyldisaccharide 4kinase, EC 2.7.1.130
   ATP + Lipid A Disaccharide → ADP + H+ + 2,3,23-Tetrakis(beta-hydroxymyristoyl)-D-glucosaminyl-1,6-beta-D-glucosamine 1,4-bisphosphate  (cytosol)
   Genes: WP_000570540.1 or O79_RS0112260

31. UDP-sugar hydrolase, EC 3.6.1.45
   H2O + UDP-2,3-bis(3-hydroxytetradecanoyl)glucosamine → 2 H+ + 2,3-Bis(3-hydroxytetradecanoyl)-beta-D-glucosaminyl 1-phosphate + UMP  (cytosol)
   Genes: O79_RS0114365

Genes: O79_RS0122250, WP_000183365.1, O79_RS0110640, O79_RS0102990, O79_RS0106040, O79_RS0117560, WP_001295501.1, O79_RS0122295, O79_RS0122285, WP_000810500.1, O79_RS0116040, WP_001299673.1, O79_RS0122290, O79_RS0122280, O79_RS0122260, O79_RS0122255, O79_RS0122300, O79_RS0122270, O79_RS0112245, WP_000011590.1, O79_RS0116170, O79_RS0108820, WP_000922446.1, O79_RS0120035, O79_RS0109940, O79_RS0116135, WP_000139667.1, WP_000570540.1, O79_RS0112260, O79_RS0116150, WP_000595482.1, O79_RS0116550, O79_RS0114365